6-hydroxymethyl-dihydropterin diphosphate biosynthesis II (Methanocaldococcus) in Plasmodium knowlesi strain H
Subsystem of Plasmodium knowlesi strain H_GCF_000006355.2.seed (wupeng1998/PEAR), a genome-scale metabolic model of Plasmodium knowlesi strain H. It holds 3 reactions.
The model file names no subsystems; reactions are grouped by the subsystem or pathway that their identifiers have in BiGG, VMH, KEGG or MetaCyc, so a group may be only a fragment of its pathway.

- H2O + GTP → PPi + Formate + 2 H+ + (4R)-4-[(S)-(2-amino-4-oxo-3,4,7,8-tetrahydropteridin-6-yl)(hydroxy)methyl]-1,3,2-dioxaphospholan-2-olate 2-oxide in the cytosol. GTP cyclohydrolase IV (EC 3.5.4.39), no gene assigned.
- (4R)-4-[(S)-(2-amino-4-oxo-3,4,7,8-tetrahydropteridin-6-yl)(hydroxy)methyl]-1,3,2-dioxaphospholan-2-olate 2-oxide + H2O → (1S,2R)-1-(2-amino-4-oxo-3,4,7,8-tetrahydropteridin-6-yl)-1,3-dihydroxypropan-2-yl phosphate + H+ in the cytosol. 7,8-dihydroneopterin 2',3'-cyclic phosphate 2'-phosphodiesterase, no gene assigned.
- H2O + (1S,2R)-1-(2-amino-4-oxo-3,4,7,8-tetrahydropteridin-6-yl)-1,3-dihydroxypropan-2-yl phosphate → Phosphate + Dihydroneopterin in the cytosol. RXN-12358 (EC 3.6.1.-), no gene assigned.